# Sulfur cycle - Paramicrobacterium chengjingii
KEGG pathway mchn01320
Organism: Paramicrobacterium chengjingii (Prokaryotes > Bacteria > Actinomycetota > Paramicrobacterium)
The steps and any description are KEGG's general ones. This genome's genes are matched to them by orthology.
Class: Pathway map

Sulfur is one of the six most common chemical elements CHNOPS that constitute living organisms. This map shows a biogeochemical cycle of sulfur compounds and how different microorganisms are responsible for chemical transformations under different environments including atmospheric, hydrospheric and lithospheric environments. Details of chemical reactions and responsible enzymes are shown in map00920 for Sulfur metabolism. Here chemical transformations are represented by KEGG modules, including sulfur reduction from elemental sulfur to hydrogen sulfide by sulfur-reducing bacteria and archaea, sulfide oxidation from hydrogen sulfide to elemental sulfur by sulfur-oxidizing phototrophs, sulfur oxidataion from thiosulfate to sulfate by sulfur-oxidizing chemotrophs, dissimilatory sulfate reduction by sulfate-reducing bacteria and archaea, and assimilatory sulfate reduction by both prokaryotes and eukaryotes excluding animals.

Reactions
Hydrogen sulfide => L-Cysteine. O-Acetyl-L-serine + Hydrogen sulfide <=> L-Cysteine + Acetate (R00897, EC 2.5.1.47). Catalysed by cysteine synthase: cysK (HCR76_10285).

Modules complete in this genome
Cysteine biosynthesis, serine => cysteine (M00021)
